Organism: Mus musculus
Category: Metabolite Pathway / Metabolic

Description
A triglyceride (TG, triacylglycerol, TAG, or triacylglyceride) is an ester derived from glycerol and three fatty acids. Triglycerides are the main constituents of body fat in humans and other animals, as well as vegetable fat. They are also present in the blood to enable the bidirectional transference of adipose fat and blood glucose from the liver, and are a major component of human skin oils (Wikipedia). De novo biosynthesis of triglycerides is also known as the phosphatidic acid pathway, and it is mainly associated with the liver and adipose tissue. All membrane-localized enzymes are coloured dark green in the image. First, dihydroxyacetone phosphate (or glycerone phosphate) from glycolysis is used by the cytosolic enzyme glycerol-3-phosphate dehydrogenase [NAD(+)] to synthesize sn-glycerol 3-phosphate. Second, the mitochondrial outer membrane enzyme glycerol-3-phosphate acyltransferase esterifies an acyl-group to the sn-1 position of sn-glycerol 3-phosphate to form 1-acyl-sn-glycerol 3-phosphate (lysophosphatidic acid or LPA). The next three steps are localized to the endoplasmic reticulum membrane. The enzyme 1-acyl-sn-glycerol-3-phosphate acyltransferase converts LPA into phosphatidic acid (1,2-diacyl-sn-glycerol 3-phosphate) by esterifying an acyl-group to the sn-2 position of the glycerol backbone. Next, magnesium-dependent phosphatidate phosphatase catalyzes the conversion of phosphatidic acid into diacylglycerol. Last, the enzyme diacylglycerol O-acyltransferase synthesizes triacylglycerol from diacylglycerol and a fatty acyl-CoA.

Steps
1. NADH + Dihydroxyacetone phosphate + Hydrogen Ion => NAD + Glycerol 3-phosphate; enzyme: Glycerol-3-phosphate dehydrogenase [NAD(+)], cytoplasmic (Gpd1)
2. Glycerol 3-phosphate + cis-Vaccenoyl-CoA => Coenzyme A + LPA(18:1(11Z)/0:0); enzyme: Glycerol-3-phosphate acyltransferase 1, mitochondrial (Gpam)
3. Transport: LPA(18:1(11Z)/0:0) [Mitochondrial Outer Membrane] => LPA(18:1(11Z)/0:0) [Endoplasmic Reticulum Membrane]
4. Docosadienoyl-CoA + LPA(18:1(11Z)/0:0) => Coenzyme A + PA(18:1(11Z)/22:2(13Z,16Z)); enzyme: 1-acyl-sn-glycerol-3-phosphate acyltransferase beta (Agpat2)
5. PA(18:1(11Z)/22:2(13Z,16Z)) + Water => DG(18:1(11Z)/22:2(13Z,16Z)/0:0) + Phosphate; enzyme: Phosphatidate phosphatase LPIN1 (Lpin1)
6. DG(18:1(11Z)/22:2(13Z,16Z)/0:0) + Tetracosanoyl-CoA => Coenzyme A + TG(18:1(11Z)/22:2(13Z,16Z)/24:0); enzyme: Diacylglycerol O-acyltransferase 1 (Dgat1)

Linked pathways
Glycolysis via Dihydroxyacetone phosphate

Proteins
Diacylglycerol O-acyltransferase 1 (Dgat1, Q9Z2A7); Glycerol-3-phosphate acyltransferase 1, mitochondrial (Gpam, Q61586); Phosphatidate phosphatase LPIN1 (Lpin1, Q91ZP3); 1-acyl-sn-glycerol-3-phosphate acyltransferase beta (Agpat2, Q8K3K7); Glycerol-3-phosphate dehydrogenase [NAD(+)], cytoplasmic (Gpd1, P13707)

Metabolites
Coenzyme A; DG(18:1(11Z)/22:2(13Z,16Z)/0:0); Dihydroxyacetone phosphate; Docosadienoyl-CoA; Glycerol 3-phosphate; Hydrogen Ion; LPA(18:1(11Z)/0:0); NAD; NADH; PA(18:1(11Z)/22:2(13Z,16Z)); Phosphate; TG(18:1(11Z)/22:2(13Z,16Z)/24:0); Tetracosanoyl-CoA; Water; cis-Vaccenoyl-CoA

References
PMID 8944226, PMID 3027100, PMID 3755721, PMID 3015943, PMID 11792863, PMID 11138012, PMID 16141072

Pathway: De Novo Triacylglycerol Biosynthesis TG(18:1(11Z)/22:2(13Z,16Z)/24:0) (SMP0066350, PW067360)